Vitamin B2 metabolism in Listeria monocytogenes serotype 7
Subsystem of Listeria_monocytogenes_serotype_7_SLCC_2482 (opencobra/cobratoolbox), a genome-scale metabolic model of Listeria monocytogenes serotype 7. It holds 7 reactions and 11 genes.

1. ferroxidase, EC 1.16.3.1
   4 H+ + O2 + 4 Fe2+ => 2 H2O + 4 Fe3+  (cytosol)
   Genes: 863767.5.peg.993

2. GTP diphosphokinase, EC 2.7.6.5
   ATP + GTP => H+ + AMP + Guanosine 3-diphosphate 5-triphosphate  (cytosol)
   Genes: 863767.5.peg.1584 or (863767.5.peg.850 or 863767.5.peg.1018 or 863767.5.peg.860)

3. 5-nucleotidase (dTMP), EC 3.1.3.35, 3.1.3.5, 3.1.3.89
   H2O + NMN => phosphate + N-Ribosylnicotinamide  (cytosol)
   Genes: 863767.5.peg.145

4. riboflavin kinase, EC 2.7.1.26
   ATP + Riboflavin => H+ + ADP + FMN  (cytosol)
   Genes: (863767.5.peg.1386 or 863767.5.peg.789) and (863767.5.peg.1386 or 863767.5.peg.789)

5. FMN adenylyltransferase, EC 2.7.7.2
   H+ + ATP + FMN => Diphosphate + FAD  (cytosol)
   Genes: (863767.5.peg.1386 or 863767.5.peg.789) and (863767.5.peg.1386 or 863767.5.peg.789)

6. FMN reductase, EC 1.5.1.-, 1.5.1.36, 1.5.1.39
   H+ + NADH + FMN => NAD+ + Reduced FMN  (cytosol)
   Genes: 863767.5.peg.2357

7. FMN reductase, EC 1.5.1.-, 1.5.1.38, 1.5.1.39
   H+ + NADPH + FMN => NADP+ + Reduced FMN  (cytosol)
   Genes: 863767.5.peg.2357 or (863767.5.peg.2176 or 863767.5.peg.987)